ecoli_k12_genome (kshitijtandon/fisabio-gapseq-workshop): glyoxylate cycle
Organism: an organism or community that the file does not name
13 reactions and 6 genes.

1. (S)-malate:NAD+ oxidoreductase, EC 1.1.1.37
   NAD + L-Malate <=> H+ + NADH + Oxaloacetate  (cytosol)
   Genes: NP_417703.1

2. acetyl-CoA:oxaloacetate C-acetyltransferase (thioester-hydrolysing), EC 2.3.3.3, 2.3.3.16, 2.3.3.1, 4.1.3.7
   H2O + Acetyl-CoA + Oxaloacetate => H+ + CoA + Citrate  (cytosol)
   Genes: NP_414867.1 or NP_415248.1

3. citrate hydroxymutase, EC 4.2.1.3, 4.2.1.4
   Citrate <=> Isocitrate  (cytosol)
   Genes: NP_415292.2

4. isocitrate glyoxylate-lyase (succinate-forming), EC 4.1.3.1
   Isocitrate <=> Glyoxalate + Succinate  (cytosol)
   Genes: NP_418439.1

5. isocitrate glyoxylate-lyase (succinate-forming), EC 4.1.3.1
   D-threo-Isocitric acid <=> Glyoxalate + Succinate  (cytosol)
   Genes: NP_418439.1

6. isocitrate glyoxylate-lyase (succinate-forming), EC 4.1.3.1
   D-erythro-Isocitric acid <=> Glyoxalate + Succinate  (cytosol)
   Genes: NP_418439.1

7. acetyl-CoA:glyoxylate C-acetyltransferase (thioester-hydrolysing, carboxymethyl-forming), EC 2.3.3.9, 4.1.3.2
   H2O + Glyoxalate + Acetyl-CoA => H+ + CoA + L-Malate  (cytosol)
   Genes: NP_417450.1

8. isocitrate hydro-lyase (cis-aconitate-forming), EC 4.2.1.3, 4.2.1.4
   Isocitrate <=> H2O + cis-Aconitate  (cytosol)
   Genes: NP_415292.2

9. citrate hydro-lyase (cis-aconitate-forming), EC 4.2.1.3, 4.2.1.4
   Citrate <=> H2O + cis-Aconitate  (cytosol)
   Genes: NP_415292.2

10. isocitrate hydro-lyase (cis-aconitate-forming), EC 4.2.1.3, 4.2.1.4
   D-threo-Isocitric acid <=> H2O + cis-Aconitate  (cytosol)
   Genes: NP_415292.2

11. isocitrate hydro-lyase (cis-aconitate-forming), EC 4.2.1.3, 4.2.1.4
   D-erythro-Isocitric acid <=> H2O + cis-Aconitate  (cytosol)
   Genes: NP_415292.2

12. citrate hydroxymutase, EC 4.2.1.3, 4.2.1.4
   Citrate <=> D-threo-Isocitric acid  (cytosol)
   Genes: NP_415292.2

13. citrate hydroxymutase, EC 4.2.1.3, 4.2.1.4
   Citrate <=> D-erythro-Isocitric acid  (cytosol)
   Genes: NP_415292.2

Genes: NP_417703.1, NP_414867.1, NP_415248.1, NP_417450.1, NP_418439.1, NP_415292.2